One subsystem of KBase model GCF_000347635.1, a genome-scale metabolic model of Paraglaciecola psychrophila 170: 12 reactions and 12 genes.
The model file names no subsystems; reactions are grouped by the subsystem or pathway that their identifiers have in BiGG, VMH, KEGG or MetaCyc, so a group may be only a fragment of its pathway.

- ATP + PAN <=> ADP + H+ + 4-phosphopantothenate in the cytosol. ATP:pantothenate 4'-phosphotransferase (EC 2.7.1.33), encoded by C427_RS21950. KEGG R03018.
- CTP + L-Cysteine + 4-phosphopantothenate => PPi + CMP + 2 H+ + (R)-4'-Phosphopantothenoyl-L-cysteine in the cytosol. (R)-4'-Phosphopantothenate:L-cysteine ligase (EC 6.3.2.5), encoded by C427_RS00245. KEGG R04231.
- H+ + (R)-4'-Phosphopantothenoyl-L-cysteine => CO2 + Phosphopantetheine in the cytosol. N-[(R)-4'-Phosphopantothenoyl]-L-cysteine carboxy-lyase (EC 4.1.1.36), encoded by C427_RS00245. KEGG R03269.
- ATP + Phosphopantetheine <=> PPi + Dephospho-CoA in the cytosol. ATP:pantetheine-4'-phosphate adenylyltransferase (EC 2.7.7.3), encoded by C427_RS00290. KEGG R03035.
- ATP + Dephospho-CoA => ADP + CoA + H+ in the cytosol. ATP:dephospho-CoA 3'-phosphotransferase (EC 2.7.1.24), encoded by C427_RS05925. KEGG R00130.
- ATP + L-Cysteine + 4-phosphopantothenate => PPi + AMP + 2 H+ + (R)-4'-Phosphopantothenoyl-L-cysteine in the cytosol. (R)-4'-Phosphopantothenate:L-cysteine ligase (EC 6.3.2.5, 6.3.2.51), encoded by C427_RS00245. KEGG R04230.
- NADP + Pantoate <=> NADPH + H+ + 2-Dehydropantoate in the cytosol. (R)-Pantoate:NADP+ 2-oxidoreductase (EC 1.1.1.169), encoded by C427_RS00195 or (C427_RS12775 and C427_RS14955 and C427_RS01280). KEGG R02472.
- H2O + 3-Methyl-2-oxobutanoate + 5-10-Methylenetetrahydrofolate <=> Tetrahydrofolate + 2-Dehydropantoate in the cytosol. 5,10-Methylenetetrahydrofolate:3-methyl-2-oxobutanoate hydroxymethyltransferase (EC 2.1.2.11), encoded by C427_RS02220. KEGG R01226.
- NADPH + H+ + ALCTT <=> NADP + 2,3-Dihydroxy-isovalerate in the cytosol. 2,3-Dihydroxy-3-methylbutanoate:NADP+ oxidoreductase (isomerizing) (EC 1.1.1.86), encoded by C427_RS00195. KEGG R03051.
- 2,3-Dihydroxy-isovalerate => H2O + 3-Methyl-2-oxobutanoate in the cytosol. 2,3-Dihydroxy-3-methylbutanoate hydro-lyase (EC 4.2.1.9), encoded by C427_RS07330. KEGG R01209.
- H2O + ACP => 2 H+ + Phosphopantetheine + apo-ACP in the cytosol. [Acyl-carrier-protein] 4'-pantetheine-phosphohydrolase (EC 3.1.4.14), encoded by C427_RS00655. KEGG R01623.
- CoA + apo-ACP <=> Adenosine 3-5-bisphosphate + ACP in the cytosol. CoA:apo-[acyl-carrier-protein] pantetheinephosphotransferase (EC 2.7.8.-, 2.7.8.7), encoded by C427_RS03535. KEGG R01625.

Subsystem: Pantothenate and CoA biosynthesis